Cardiolipin Biosynthesis CL(a-13:0/i-12:0/i-18:0/i-12:0)[rac] (PW445436)

Organism: Mus musculus
Category: Metabolic
Propagated by homology from PW381637

Summary
Cardiolipin (CL) is an important component of the inner mitochondrial membrane where it constitutes about 20% of the total lipid composition. It is essential for the optimal function of numerous enzymes that are involved in mitochondrial energy metabolism (Wikipedia). Cardiolipin biosynthesis occurs mainly in the mitochondria, but there also exists an alternative synthesis route for CDP-diacylglycerol that takes place in the endoplasmic reticulum. This second route may supplement this pathway. All membrane-localized enzymes are coloured dark green in the image. First, dihydroxyacetone phosphate (or glycerone phosphate) from glycolysis is used by the cytosolic enzyme glycerol-3-phosphate dehydrogenase [NAD(+)] to synthesize sn-glycerol 3-phosphate. Second, the mitochondrial outer membrane enzyme glycerol-3-phosphate acyltransferase esterifies an acyl-group to the sn-1 position of sn-glycerol 3-phosphate to form 1-acyl-sn-glycerol 3-phosphate (lysophosphatidic acid or LPA). Third, the enzyme 1-acyl-sn-glycerol-3-phosphate acyltransferase converts LPA into phosphatidic acid (PA or 1,2-diacyl-sn-glycerol 3-phosphate) by esterifying an acyl-group to the sn-2 position of the glycerol backbone. PA is then transferred to the inner mitochondrial membrane to continue cardiolipin synthesis. Fourth, magnesium-dependent phosphatidate cytidylyltransferase catalyzes the conversion of PA into CDP-diacylglycerol. Fifth, CDP-diacylglycerol--glycerol-3-phosphate 3-phosphatidyltransferase synthesizes phosphatidylglycerophosphate (PGP). Sixth, phosphatidylglycerophosphatase and protein-tyrosine phosphatase dephosphorylates PGP to form phosphatidylglycerol (PG). Last, cardiolipin synthase catalyzes the synthesis of cardiolipin by transferring a phosphatidyl group from a second CDP-diacylglycerol to PG. It requires a divalent metal cation cofactor.

Proteins
Glycerol-3-phosphate dehydrogenase [NAD(+)], cytoplasmic (Gpd1, P13707); Glycerol-3-phosphate dehydrogenase [NAD(+)], cytoplasmic (Gpd1, Q5DTS5); 1-Acyl-sn-glycerol-3-phosphate acyltransferase epsilon (Agpat5, Q9D1E8); 1-acyl-sn-glycerol-3-phosphate acyltransferase epsilon (Agpat5, Q8CGN6); Phosphatidate cytidylyltransferase 2 (Cds2, Q99L43); Phosphatidate cytidylyltransferase 2 (Cds2, Q6NSU1); CDP-diacylglycerol--glycerol-3-phosphate 3-phosphatidyltransferase, mitochondrial (Pgs1, Q8BHF7); CDP-diacylglycerol--glycerol-3-phosphate 3-phosphatidyltransferase, mitochondrial (Pgs1, Q8R4R7); Phosphatidylglycerophosphatase and protein-tyrosine phosphatase 1 (Ptpmt1, Q66GT5); Phosphatidylglycerophosphatase and protein-tyrosine phosphatase 1 (Ptpmt1, Q9D622); Glycerol-3-phosphate acyltransferase; Cardiolipin synthase

Genes in the diagram
Gpam, Crls1

Metabolites
Anteisotridecanoyl-CoA; CDP-DG(a-13:0/i-12:0); CDP-DG(i-18:0/i-12:0); Coenzyme A; Cytidine monophosphate; Cytidine triphosphate; Dihydroxyacetone phosphate; Glycerol 3-phosphate; Hydrogen Ion; Isododecanoyl-CoA; LysoPA(a-13:0/0:0); NAD; NADH; PA(a-13:0/i-12:0); PG(16:0/16:0); PGP(a-13:0/i-12:0); Phosphate; Pyrophosphate; Water

Reactions among these elements
1. Dihydroxyacetone phosphate + NADH => Glycerol 3-phosphate + NAD; catalysed by Glycerol-3-phosphate dehydrogenase [NAD(+)], cytoplasmic (Gpd1)
2. Anteisotridecanoyl-CoA + Glycerol 3-phosphate => Coenzyme A + LysoPA(a-13:0/0:0); catalysed by Glycerol-3-phosphate acyltransferase
3. LysoPA(a-13:0/0:0) + Isododecanoyl-CoA => PA(a-13:0/i-12:0) + Coenzyme A; catalysed by 1-Acyl-sn-glycerol-3-phosphate acyltransferase epsilon
4. Cytidine triphosphate + PA(a-13:0/i-12:0) => Pyrophosphate + CDP-DG(a-13:0/i-12:0); catalysed by Phosphatidate cytidylyltransferase 2
5. CDP-DG(a-13:0/i-12:0) + Glycerol 3-phosphate => PGP(a-13:0/i-12:0) + Cytidine monophosphate; catalysed by CDP-diacylglycerol--glycerol-3-phosphate 3-phosphatidyltransferase, mitochondrial